One subsystem of Path2Models BMID000000141065, a genome-scale metabolic model of Enterobacter cloacae EcWSU1: 2 reactions and 1 gene.
The model assigns no subsystems; reactions are grouped by the KEGG pathway of their KEGG reaction, so a group may be only a fragment of its pathway. Arrows are two-way because the pipeline did not curate directions.

1. (N-Acetylneuraminyl)-galactosylglucosylceramide N-acetylgalactosaminyltransferase, EC 2.4.1.165, 2.4.1.92
   H(+) + UDP + beta-D-GalNAc-(1->4)-[alpha-Neu5Ac-(2->3)]-beta-D-Gal-(1->4)-beta-D-Glc-(1<->1')-Cer <-> UDP-N-acetyl-alpha-D-galactosamine + alpha-N-acetylneuraminyl-(2->3)-alpha-D-galactosyl-(1->4)-beta-D-glucosyl-(1<->1)-ceramide  (intracellular)
   Genes: EcWSU1_00463

2. N-Acetyl-D-galactosaminyl-(N-acetylneuraminyl)-D-galactosyl-D- glucosylceramide N-acetylhexosaminohydrolase, EC 3.2.1.52
   H2O + beta-D-GalNAc-(1->4)-[alpha-Neu5Ac-(2->3)]-beta-D-Gal-(1->4)-beta-D-Glc-(1<->1')-Cer <-> N-acetyl-D-galactosamine + alpha-N-acetylneuraminyl-(2->3)-alpha-D-galactosyl-(1->4)-beta-D-glucosyl-(1<->1)-ceramide  (intracellular)
   Genes: EcWSU1_00463

Subsystem: Glycosphingolipid biosynthesis - ganglio series